# Biosynthesis of cofactors - Anaplasma platys
KEGG pathway aplt01240
Organism: Anaplasma platys (Prokaryotes > Bacteria > Alphaproteobacteria > Anaplasma)
Projected from a reference pathway through KEGG orthologs, so not all of it need apply to this organism.
Class: Pathway map

Pyrimidine ribonucleotide biosynthesis, UMP => UDP/UTP,CDP/CTP (module M00052, complete in this genome)
1) UMP <=> UDP. ATP + UMP <=> ADP + UDP (R00158, EC 2.7.4.22). Catalysed by uridylate kinase: pyrH (ANPL_00650).
2) UDP <=> UTP. ATP + UDP <=> ADP + UTP (R00156, EC 2.7.4.6). Catalysed by nucleoside-diphosphate kinase: ndk (ANPL_04295).
3) UTP => CTP. ATP + UTP + Ammonia <=> ADP + Orthophosphate + CTP (R00571, EC 6.3.4.2). Catalysed by CTP synthase: pyrG (ANPL_00350). Alternatively: ATP + UTP + L-Glutamine + H2O <=> ADP + Orthophosphate + CTP + L-Glutamate (R00573, EC 6.3.4.2). Catalysed by CTP synthase: pyrG.
4) CTP <=> CDP. ATP + CDP <=> ADP + CTP (R00570, EC 2.7.4.6). Catalysed by nucleoside-diphosphate kinase: ndk.

Coenzyme A biosynthesis, pantothenate => CoA (module M00120, complete in this genome)
1) Pantothenate => D-4'-Phosphopantothenate. ATP + Pantothenate <=> ADP + D-4'-Phosphopantothenate (R03018, EC 2.7.1.33). Catalysed by type III pantothenate kinase: coaX (ANPL_03645).
2) D-4'-Phosphopantothenate => (R)-4'-Phosphopantothenoyl-L-cysteine. CTP + D-4'-Phosphopantothenate + L-Cysteine <=> CMP + Diphosphate + (R)-4'-Phosphopantothenoyl-L-cysteine (R04231, EC 6.3.2.5). Catalysed by phosphopantothenoylcysteine decarboxylase / phosphopantothenate---cysteine ligase: ANPL_01075.
3) (R)-4'-Phosphopantothenoyl-L-cysteine => Pantetheine 4'-phosphate. (R)-4'-Phosphopantothenoyl-L-cysteine <=> Pantetheine 4'-phosphate + CO2 (R03269, EC 4.1.1.36). Catalysed by phosphopantothenoylcysteine decarboxylase / phosphopantothenate---cysteine ligase: ANPL_01075.
4) Pantetheine 4'-phosphate => Dephospho-CoA. ATP + Pantetheine 4'-phosphate <=> Diphosphate + Dephospho-CoA (R03035, EC 2.7.7.3). Catalysed by pantetheine-phosphate adenylyltransferase: coaD (ANPL_02440).
5) Dephospho-CoA => CoA. ATP + Dephospho-CoA <=> ADP + CoA (R00130, EC 2.7.1.24). Catalysed by dephospho-CoA kinase: coaE (ANPL_02020).

Adenine ribonucleotide biosynthesis, IMP => ADP,ATP (module M00049, complete in this genome)
1) IMP => N6-(1,2-Dicarboxyethyl)-AMP. GTP + IMP + L-Aspartate <=> GDP + Orthophosphate + N6-(1,2-Dicarboxyethyl)-AMP (R01135, EC 6.3.4.4). Catalysed by adenylosuccinate synthase: purA (ANPL_01430).
2) N6-(1,2-Dicarboxyethyl)-AMP => AMP. N6-(1,2-Dicarboxyethyl)-AMP <=> Fumarate + AMP (R01083, EC 4.3.2.2). Catalysed by adenylosuccinate lyase: purB (ANPL_03240).
3) AMP => ADP. ATP + AMP <=> 2 ADP (R00127, EC 2.7.4.3). Catalysed by adenylate kinase: adk (ANPL_01295).
4) ADP => ATP. ATP + NDP <=> ADP + Nucleoside triphosphate (R00331, EC 2.7.4.6). Catalysed by nucleoside-diphosphate kinase: ndk.

Lipoic acid biosynthesis, plants and bacteria, octanoyl-ACP => dihydrolipoyl-E2/H (module M00881, complete in this genome)
1) Octanoyl-[acp] => [Lipoyl-carrier protein E2]-N6-octanoyl-L-lysine. Octanoyl-[acp] + Lipoyl-carrier protein E2 <=> [Lipoyl-carrier protein E2]-N6-octanoyl-L-lysine + Acyl-carrier protein (R12427, EC 2.3.1.181). Catalysed by lipoyl(octanoyl) transferase: lipB (ANPL_01066).
2) [Lipoyl-carrier protein E2]-N6-octanoyl-L-lysine => Enzyme N6-(dihydrolipoyl)lysine. [Lipoyl-carrier protein E2]-N6-octanoyl-L-lysine + [Fe-S] cluster scaffold protein carrying a [4Fe-4S]2+ cluster + 2 S-Adenosyl-L-methionine + 2 Reduced [2Fe-2S] ferredoxin + 8 H+ <=> Enzyme N6-(dihydrolipoyl)lysine + [Fe-S] cluster scaffold protein + 2 Hydrogen sulfide + 4 Fe2+ + 2 L-Methionine + 2 5'-Deoxyadenosine + 2 Oxidized [2Fe-2S] ferredoxin (R12423, EC 2.8.1.8). Catalysed by lipoyl synthase: lipA (ANPL_01565).
3) From the substrate of step 1: Octanoyl-[acp] => [Glycine cleavage system H]-N6-octanoyl-L-lysine. Octanoyl-[acp] + Glycine cleavage system H <=> [Glycine cleavage system H]-N6-octanoyl-L-lysine + Acyl-carrier protein (R12428, EC 2.3.1.181). Catalysed by lipoyl(octanoyl) transferase: lipB.
4) [Glycine cleavage system H]-N6-octanoyl-L-lysine => Dihydrolipoylprotein. [Glycine cleavage system H]-N6-octanoyl-L-lysine + [Fe-S] cluster scaffold protein carrying a [4Fe-4S]2+ cluster + 2 S-Adenosyl-L-methionine + 2 Reduced [2Fe-2S] ferredoxin + 8 H+ <=> Dihydrolipoylprotein + [Fe-S] cluster scaffold protein + 2 Hydrogen sulfide + 4 Fe2+ + 2 L-Methionine + 2 5'-Deoxyadenosine + 2 Oxidized [2Fe-2S] ferredoxin (R12424, EC 2.8.1.8). Catalysed by lipoyl synthase: lipA.

Glutathione biosynthesis, glutamate => glutathione (module M00118, complete in this genome)
1) L-Glutamate => gamma-L-Glutamyl-L-cysteine. ATP + L-Glutamate + L-Cysteine <=> ADP + Orthophosphate + gamma-L-Glutamyl-L-cysteine (R00894, EC 6.3.2.2). Catalysed by glutamate---cysteine ligase: gshA (ANPL_03995).
2) gamma-L-Glutamyl-L-cysteine => Glutathione. ATP + gamma-L-Glutamyl-L-cysteine + Glycine <=> ADP + Orthophosphate + Glutathione (R00497, EC 6.3.2.3). Catalysed by glutathione synthase: gshB (ANPL_00905).

Riboflavin biosynthesis, plants and bacteria, GTP => riboflavin/FMN/FAD (module M00125, partly present)
1) GTP => 2,5-Diamino-6-(5-phospho-D-ribosylamino)pyrimidin-4(3H)-one. GTP + 4 H2O <=> Formate + 2,5-Diamino-6-(5-phospho-D-ribosylamino)pyrimidin-4(3H)-one + 2 Orthophosphate (R00425, EC 3.5.4.25). Catalysed by GTP cyclohydrolase II: ribA (ANPL_00215).
2) 2,5-Diamino-6-(5-phospho-D-ribosylamino)pyrimidin-4(3H)-one => 5-Amino-6-(5'-phosphoribosylamino)uracil. 2,5-Diamino-6-(5-phospho-D-ribosylamino)pyrimidin-4(3H)-one + H2O <=> 5-Amino-6-(5'-phosphoribosylamino)uracil + Ammonia (R03459, EC 3.5.4.26). Catalysed by diaminohydroxyphosphoribosylaminopyrimidine deaminase / 5-amino-6-(5-phosphoribosylamino)uracil reductase: ribD (ANPL_00345).
3) 5-Amino-6-(5'-phosphoribosylamino)uracil => 5-Amino-6-(5'-phospho-D-ribitylamino)uracil. 5-Amino-6-(5'-phospho-D-ribitylamino)uracil + NADP+ <=> 5-Amino-6-(5'-phosphoribosylamino)uracil + NADPH + H+ (R03458, EC 1.1.1.193). Catalysed by diaminohydroxyphosphoribosylaminopyrimidine deaminase / 5-amino-6-(5-phosphoribosylamino)uracil reductase: ribD.
4) 5-Amino-6-(5'-phospho-D-ribitylamino)uracil => 5-Amino-6-(1-D-ribitylamino)uracil. Reaction R07280. No gene is listed for this step.
5) New starting compound: D-Ribulose 5-phosphate => L-3,4-Dihydroxybutan-2-one 4-phosphate. D-Ribulose 5-phosphate <=> L-3,4-Dihydroxybutan-2-one 4-phosphate + Formate (R07281, EC 4.1.99.12). Catalysed by 3,4-dihydroxy 2-butanone 4-phosphate synthase: ribB (ANPL_04505).
6) 5-Amino-6-(1-D-ribitylamino)uracil + L-3,4-Dihydroxybutan-2-one 4-phosphate => 6,7-Dimethyl-8-(D-ribityl)lumazine. 5-Amino-6-(1-D-ribitylamino)uracil + L-3,4-Dihydroxybutan-2-one 4-phosphate <=> 6,7-Dimethyl-8-(D-ribityl)lumazine + 2 H2O + Orthophosphate (R04457, EC 2.5.1.78). Catalysed by 6,7-dimethyl-8-ribityllumazine synthase: ribH1 (ANPL_02075).
7) 6,7-Dimethyl-8-(D-ribityl)lumazine => Riboflavin. 2 6,7-Dimethyl-8-(D-ribityl)lumazine <=> Riboflavin + 5-Amino-6-(1-D-ribitylamino)uracil (R00066, EC 2.5.1.9). Catalysed by riboflavin synthase: ribE (ANPL_00630).
8) Riboflavin => FMN. ATP + Riboflavin <=> ADP + FMN (R00549, EC 2.7.1.26). Catalysed by riboflavin kinase / FMN adenylyltransferase: ribF (ANPL_04165).
9) FMN => FAD. ATP + FMN <=> Diphosphate + FAD (R00161, EC 2.7.7.2). Catalysed by riboflavin kinase / FMN adenylyltransferase: ribF.

Heme biosynthesis, plants and bacteria, glutamate => heme (module M00121, partly present)
1) L-Glutamate => L-Glutamyl-tRNA(Glu). tRNA(Glu) + L-Glutamate + ATP <=> L-Glutamyl-tRNA(Glu) + Diphosphate + AMP (R05578, EC 6.1.1.17). Catalysed by glutamyl-tRNA synthetase: gltX (ANPL_00500), gluQ (ANPL_01730).
2) L-Glutamyl-tRNA(Glu) => (S)-4-Amino-5-oxopentanoate. Reaction R04109. No gene is listed for this step.
3) (S)-4-Amino-5-oxopentanoate => 5-Aminolevulinate. Reaction R02272. No gene is listed for this step.
4) 5-Aminolevulinate => Porphobilinogen. 2 5-Aminolevulinate <=> Porphobilinogen + 2 H2O (R00036, EC 4.2.1.24). Catalysed by porphobilinogen synthase: hemB (ANPL_03060).
5) Porphobilinogen => Hydroxymethylbilane. 4 Porphobilinogen + H2O <=> Hydroxymethylbilane + 4 Ammonia (R00084, EC 2.5.1.61). Catalysed by hydroxymethylbilane synthase: hemC (ANPL_02915).
6) Hydroxymethylbilane => Uroporphyrinogen III. Hydroxymethylbilane <=> Uroporphyrinogen III + H2O (R03165, EC 4.2.1.75). Catalysed by uroporphyrinogen-III synthase: ANPL_01530.
7) Uroporphyrinogen III => Coproporphyrinogen III. Uroporphyrinogen III <=> Coproporphyrinogen III + 4 CO2 (R03197, EC 4.1.1.37). Catalysed by uroporphyrinogen decarboxylase: hemE (ANPL_00155).
8) Coproporphyrinogen III => Protoporphyrinogen IX. Coproporphyrinogen III + Oxygen <=> Protoporphyrinogen IX + 2 CO2 + 2 H2O (R03220, EC 1.3.3.3). Catalysed by coproporphyrinogen III oxidase: hemF (ANPL_01765).
9) Protoporphyrinogen IX => Protoporphyrin. Protoporphyrinogen IX + 3 Acceptor <=> Protoporphyrin + 3 Reduced acceptor (R12605, EC 1.3.99.-). Catalysed by protoporphyrinogen IX oxidase: ANPL_04465.
10) Protoporphyrin => Heme. Protoporphyrin + Fe2+ <=> Heme + 2 H+ (R00310, EC 4.98.1.1). Catalysed by protoporphyrin/coproporphyrin ferrochelatase: hemH (ANPL_01135).

Pimeloyl-ACP biosynthesis, BioC-BioH pathway, malonyl-ACP => pimeloyl-ACP (module M00572, partly present)
1) Malonyl-[acyl-carrier protein] => Malonyl-[acp] methyl ester. Reaction R09543. No gene is listed for this step.
2) Malonyl-[acp] methyl ester => 3-Ketoglutaryl-[acp] methyl ester. Malonyl-[acp] methyl ester + Malonyl-[acyl-carrier protein] <=> 3-Ketoglutaryl-[acp] methyl ester + CO2 + Acyl-carrier protein (R10115, EC 2.3.1.179). Catalysed by 3-oxoacyl-[acyl-carrier-protein] synthase II: fabF (ANPL_03410).
3) 3-Ketoglutaryl-[acp] methyl ester => 3-Hydroxyglutaryl-[acp] methyl ester. 3-Ketoglutaryl-[acp] methyl ester + NADPH + H+ <=> 3-Hydroxyglutaryl-[acp] methyl ester + NADP+ (R10116, EC 1.1.1.100). Catalysed by 3-oxoacyl-[acyl-carrier protein] reductase: fabG (ANPL_02655).
4) 3-Hydroxyglutaryl-[acp] methyl ester => Enoylglutaryl-[acp] methyl ester. 3-Hydroxyglutaryl-[acp] methyl ester <=> Enoylglutaryl-[acp] methyl ester + H2O (R10117, EC 4.2.1.59). Catalysed by 3-hydroxyacyl-[acyl-carrier-protein] dehydratase: fabZ (ANPL_04105).
5) Enoylglutaryl-[acp] methyl ester => Glutaryl-[acp] methyl ester. Enoylglutaryl-[acp] methyl ester + NADPH + H+ <=> Glutaryl-[acp] methyl ester + NADP+ (R10118, EC 1.3.1.10). Catalysed by enoyl-[acyl-carrier protein] reductase I: fabI (ANPL_03015).
6) Glutaryl-[acp] methyl ester => 3-Ketopimeloyl-[acp] methyl ester. Glutaryl-[acp] methyl ester + Malonyl-[acyl-carrier protein] <=> 3-Ketopimeloyl-[acp] methyl ester + CO2 + Acyl-carrier protein (R10119, EC 2.3.1.179). Catalysed by 3-oxoacyl-[acyl-carrier-protein] synthase II: fabF.
7) 3-Ketopimeloyl-[acp] methyl ester => 3-Hydroxypimeloyl-[acp] methyl ester. 3-Ketopimeloyl-[acp] methyl ester + NADPH + H+ <=> 3-Hydroxypimeloyl-[acp] methyl ester + NADP+ (R10120, EC 1.1.1.100). Catalysed by 3-oxoacyl-[acyl-carrier protein] reductase: fabG.
8) 3-Hydroxypimeloyl-[acp] methyl ester => Enoylpimeloyl-[acp] methyl ester. 3-Hydroxypimeloyl-[acp] methyl ester <=> Enoylpimeloyl-[acp] methyl ester + H2O (R10121, EC 4.2.1.59). Catalysed by 3-hydroxyacyl-[acyl-carrier-protein] dehydratase: fabZ.
9) Enoylpimeloyl-[acp] methyl ester => Pimeloyl-[acyl-carrier protein] methyl ester. Enoylpimeloyl-[acp] methyl ester + NADPH + H+ <=> Pimeloyl-[acyl-carrier protein] methyl ester + NADP+ (R10122, EC 1.3.1.10). Catalysed by enoyl-[acyl-carrier protein] reductase I: fabI.
10) Pimeloyl-[acyl-carrier protein] methyl ester => Pimeloyl-[acyl-carrier protein]. Reaction R09725. No gene is listed for this step.

Ubiquinone biosynthesis, prokaryotes, chorismate (+ polyprenyl-PP) => ubiquinol (module M00117, partly present)
1) Chorismate <=> 4-Hydroxybenzoate. Reaction R01302. No gene is listed for this step.
2) 4-Hydroxybenzoate + all-trans-Polyprenyl diphosphate => 4-Hydroxy-3-polyprenylbenzoate. all-trans-Polyprenyl diphosphate + 4-Hydroxybenzoate <=> 4-Hydroxy-3-polyprenylbenzoate + Diphosphate (R05000, EC 2.5.1.39). Catalysed by 4-hydroxybenzoate polyprenyltransferase: ubiA (ANPL_01340).
3) 4-Hydroxy-3-polyprenylbenzoate => 2-Polyprenylphenol. 2-Polyprenylphenol + CO2 <=> 4-Hydroxy-3-polyprenylbenzoate (R04985, EC 4.1.1.98). Catalysed by 4-hydroxy-3-polyprenylbenzoate decarboxylase: ubiD (ANPL_04570); flavin prenyltransferase: bsdB (ANPL_02920).
4) 2-Polyprenylphenol => 2-Polyprenyl-6-hydroxyphenol. Reaction R08768. No gene is listed for this step.
5) 2-Polyprenyl-6-hydroxyphenol => 2-Polyprenyl-6-methoxyphenol. 2-Polyprenyl-6-hydroxyphenol + S-Adenosyl-L-methionine <=> 2-Polyprenyl-6-methoxyphenol + S-Adenosyl-L-homocysteine (R08769, EC 2.1.1.222). Catalysed by 2-polyprenyl-6-hydroxyphenyl methylase / 3-demethylubiquinone-9 3-methyltransferase: ubiG_2 (ANPL_02305).
6) 2-Polyprenyl-6-methoxyphenol => 2-Methoxy-6-all-trans-polyprenyl-1,4-benzoquinol. 2-Polyprenyl-6-methoxyphenol + Oxygen <=> 2-Methoxy-6-all-trans-polyprenyl-1,4-benzoquinol + H2O (R12658, EC 1.14.13.-). Catalysed by 2-octaprenyl-6-methoxyphenol hydroxylase: ANPL_00105.
7) 2-Methoxy-6-all-trans-polyprenyl-1,4-benzoquinol => 5-Methoxy-2-methyl-3-(all-trans-polyprenyl)benzene-1,4-diol. S-Adenosyl-L-methionine + 2-Methoxy-6-all-trans-polyprenyl-1,4-benzoquinol <=> S-Adenosyl-L-homocysteine + 5-Methoxy-2-methyl-3-(all-trans-polyprenyl)benzene-1,4-diol (R09737, EC 2.1.1.201). Catalysed by demethylmenaquinone methyltransferase / 2-methoxy-6-polyprenyl-1,4-benzoquinol methylase: ubiE (ANPL_03885).
8) 5-Methoxy-2-methyl-3-(all-trans-polyprenyl)benzene-1,4-diol => 3-Demethylubiquinol. 5-Methoxy-2-methyl-3-(all-trans-polyprenyl)benzene-1,4-diol + Reduced acceptor + Oxygen <=> 3-Demethylubiquinol + Acceptor + H2O (R12067, EC 1.14.99.60). Catalysed by 3-demethoxyubiquinol 3-hydroxylase: coq7 (ANPL_03305).
9) 3-Demethylubiquinol => Ubiquinol. S-Adenosyl-L-methionine + 3-Demethylubiquinol <=> S-Adenosyl-L-homocysteine + Ubiquinol (R12657, EC 2.1.1.64). Catalysed by 2-polyprenyl-6-hydroxyphenyl methylase / 3-demethylubiquinone-9 3-methyltransferase: ubiG_2.

De novo pyrimidine biosynthesis, glutamine (+ PRPP) => UMP (module M00051, partly present)
1) L-Glutamine => Carbamoyl phosphate. 2 ATP + L-Glutamine + HCO3- + H2O <=> 2 ADP + Orthophosphate + L-Glutamate + Carbamoyl phosphate (R00575, EC 6.3.5.5). Catalysed by carbamoyl-phosphate synthase large subunit: carB (ANPL_01090); carbamoyl-phosphate synthase small subunit: carA (ANPL_01635).
2) Carbamoyl phosphate => N-Carbamoyl-L-aspartate. Carbamoyl phosphate + L-Aspartate <=> Orthophosphate + N-Carbamoyl-L-aspartate (R01397, EC 2.1.3.2). Catalysed by aspartate carbamoyltransferase catalytic subunit: pyrB (ANPL_01885).
3) N-Carbamoyl-L-aspartate => (S)-Dihydroorotate. (S)-Dihydroorotate + H2O <=> N-Carbamoyl-L-aspartate (R01993, EC 3.5.2.3). Catalysed by dihydroorotase: pyrC (ANPL_01070).
4) (S)-Dihydroorotate => Orotate. (S)-Dihydroorotate + Quinone <=> Orotate + Hydroquinone (R01868, EC 1.3.5.2). Catalysed by dihydroorotate dehydrogenase: pyrD (ANPL_03640).
5) Orotate + 5-Phospho-alpha-D-ribose 1-diphosphate => Orotidine 5'-phosphate. Orotidine 5'-phosphate + Diphosphate <=> Orotate + 5-Phospho-alpha-D-ribose 1-diphosphate (R01870, EC 2.4.2.10). Catalysed by orotate phosphoribosyltransferase: ANPL_02541.
6) Orotidine 5'-phosphate => UMP. Orotidine 5'-phosphate <=> UMP + CO2 (R00965, EC 4.1.1.23). Catalysed by orotidine-5'-phosphate decarboxylase: pyrF (ANPL_01980).

Thiamine biosynthesis, prokaryotes, AIR (+ DXP/glycine) => TMP/TPP (module M00895, partly present)
1) Sulfur-carrier protein => Adenylyl-[sulfur-carrier protein]. Reaction R07459. No gene is listed for this step.
2) Adenylyl-[sulfur-carrier protein] => Thiocarboxy-[sulfur-carrier protein]. Reaction R07461. No gene is listed for this step.
3) New starting compound: Glycine => Iminoglycine. Glycine + Oxygen <=> Iminoglycine + Hydrogen peroxide (R07463, EC 1.4.3.19). Catalysed by glycine oxidase: ANPL_01390.
4) 1-Deoxy-D-xylulose 5-phosphate + Iminoglycine + Thiocarboxy-[sulfur-carrier protein] => 2-[(2R,5Z)-2-Carboxy-4-methylthiazol-5(2H)-ylidene]ethyl phosphate. 1-Deoxy-D-xylulose 5-phosphate + Iminoglycine + Thiocarboxy-[sulfur-carrier protein] <=> 2-[(2R,5Z)-2-Carboxy-4-methylthiazol-5(2H)-ylidene]ethyl phosphate + Sulfur-carrier protein + 2 H2O (R10247, EC 2.8.1.10). Catalysed by thiazole synthase: thiG (ANPL_00490).
5) 2-[(2R,5Z)-2-Carboxy-4-methylthiazol-5(2H)-ylidene]ethyl phosphate => 2-(2-Carboxy-4-methylthiazol-5-yl)ethyl phosphate. Reaction R09977. No gene is listed for this step.
6) New starting compound: Aminoimidazole ribotide => 4-Amino-2-methyl-5-(phosphooxymethyl)pyrimidine. Aminoimidazole ribotide + S-Adenosyl-L-methionine <=> 4-Amino-2-methyl-5-(phosphooxymethyl)pyrimidine + 5'-Deoxyadenosine + L-Methionine + Formate + CO (R03472, EC 4.1.99.17). Catalysed by phosphomethylpyrimidine synthase: thiC (ANPL_02015).
7) 4-Amino-2-methyl-5-(phosphooxymethyl)pyrimidine => 4-Amino-5-hydroxymethyl-2-methylpyrimidine diphosphate. ATP + 4-Amino-2-methyl-5-(phosphooxymethyl)pyrimidine <=> ADP + 4-Amino-5-hydroxymethyl-2-methylpyrimidine diphosphate (R04509, EC 2.7.4.7). Catalysed by hydroxymethylpyrimidine/phosphomethylpyrimidine kinase: thiD (ANPL_03570); hydroxymethylpyrimidine kinase / phosphomethylpyrimidine kinase / thiamine-phosphate diphosphorylase: thiE (ANPL_03470).
8) 4-Amino-5-hydroxymethyl-2-methylpyrimidine diphosphate + 2-(2-Carboxy-4-methylthiazol-5-yl)ethyl phosphate => Thiamin monophosphate. 4-Amino-5-hydroxymethyl-2-methylpyrimidine diphosphate + 2-(2-Carboxy-4-methylthiazol-5-yl)ethyl phosphate <=> Thiamin monophosphate + Diphosphate + CO2 (R10712, EC 2.5.1.3). Catalysed by hydroxymethylpyrimidine kinase / phosphomethylpyrimidine kinase / thiamine-phosphate diphosphorylase: thiE.
9) Thiamin monophosphate => Thiamin diphosphate. ATP + Thiamin monophosphate <=> ADP + Thiamin diphosphate (R00617, EC 2.7.4.16). Catalysed by thiamine-monophosphate kinase: thiL (ANPL_02660).

NAD biosynthesis, aspartate => quinolinate => NAD (module M00115, partly present)
1) L-Aspartate => Iminoaspartate. Reaction R00481 or R07410 or R07407. No gene is listed for this step.
2) Iminoaspartate => Quinolinate. Quinolinate + 2 H2O + Orthophosphate <=> Iminoaspartate + Glycerone phosphate (R04292, EC 2.5.1.72). Catalysed by quinolinate synthase: nadA (ANPL_00180).
3) Quinolinate => Nicotinate D-ribonucleotide. Nicotinate D-ribonucleotide + Diphosphate + CO2 <=> Quinolinate + 5-Phospho-alpha-D-ribose 1-diphosphate (R03348, EC 2.4.2.19). Catalysed by nicotinate-nucleotide pyrophosphorylase (carboxylating): nadC (ANPL_00135).
4) Nicotinate D-ribonucleotide => Deamino-NAD+. ATP + Nicotinate D-ribonucleotide <=> Diphosphate + Deamino-NAD+ (R03005, EC 2.7.7.18). Catalysed by nicotinate-nucleotide adenylyltransferase: nadD (ANPL_02045).
5) Deamino-NAD+ => NAD+. ATP + Deamino-NAD+ + Ammonia <=> AMP + Diphosphate + NAD+ (R00189, EC 6.3.1.5). Catalysed by NAD+ synthase: nadE (ANPL_03065).

C1-unit interconversion, prokaryotes (module M00140, partly present)
1) Tetrahydrofolate => 5,10-Methylenetetrahydrofolate. 5,10-Methylenetetrahydrofolate + Glycine + H2O <=> Tetrahydrofolate + L-Serine (R00945, EC 2.1.2.1). Catalysed by glycine hydroxymethyltransferase: glyA (ANPL_00760).
2) 5,10-Methylenetetrahydrofolate <=> 5,10-Methenyltetrahydrofolate. 5,10-Methylenetetrahydrofolate + NADP+ <=> 5,10-Methenyltetrahydrofolate + NADPH (R01220, EC 1.5.1.5). Catalysed by methylenetetrahydrofolate dehydrogenase (NADP+) / methenyltetrahydrofolate cyclohydrolase: folD (ANPL_00840).
3) 5,10-Methenyltetrahydrofolate <=> 10-Formyltetrahydrofolate. 5,10-Methenyltetrahydrofolate + H2O <=> 10-Formyltetrahydrofolate + H+ (R01655, EC 3.5.4.9). Catalysed by methylenetetrahydrofolate dehydrogenase (NADP+) / methenyltetrahydrofolate cyclohydrolase: folD.
4) 10-Formyltetrahydrofolate => Tetrahydrofolate. Reaction R00943. No gene is listed for this step.

Further reactions
- Demethylmenaquinol => Menaquinol. Demethylmenaquinol + S-Adenosyl-L-methionine <=> Menaquinol + S-Adenosyl-L-homocysteine (R09736, EC 2.1.1.163). Catalysed by demethylmenaquinone methyltransferase / 2-methoxy-6-polyprenyl-1,4-benzoquinol methylase: ubiE.
- Coproporphyrin III => Fe-coproporphyrin III. Fe-coproporphyrin III + 2 H+ <=> Coproporphyrin III + Fe2+ (R11329, EC 4.99.1.9). Catalysed by protoporphyrin/coproporphyrin ferrochelatase: hemH.
- Glycine => 5-Aminolevulinate. Succinyl-CoA + Glycine <=> 5-Aminolevulinate + CoA + CO2 (R00830, EC 2.3.1.37). Catalysed by 5-aminolevulinate synthase: hemA (ANPL_04345).
- 7,8-Dihydroneopterin => 6-(Hydroxymethyl)-7,8-dihydropterin. 7,8-Dihydroneopterin <=> Glycolaldehyde + 6-(Hydroxymethyl)-7,8-dihydropterin (R03504, EC 4.1.2.25). Catalysed by 7,8-dihydroneopterin aldolase/epimerase/oxygenase: ANPL_02285.
- 6-(Hydroxymethyl)-7,8-dihydropterin => Dihydropteroate. 6-(Hydroxymethyl)-7,8-dihydropterin + 4-Aminobenzoate <=> Dihydropteroate + H2O (R03066, EC 2.5.1.15). Catalysed by dihydropteroate synthase: folP (ANPL_01095).
- 6-Hydroxymethyl-7,8-dihydropterin diphosphate => Dihydropteroate. 6-Hydroxymethyl-7,8-dihydropterin diphosphate + 4-Aminobenzoate <=> Diphosphate + Dihydropteroate (R03067, EC 2.5.1.15). Catalysed by dihydropteroate synthase: folP.
- Dihydropteroate => Dihydrofolate. ATP + Dihydropteroate + L-Glutamate <=> ADP + Orthophosphate + Dihydrofolate (R02237, EC 6.3.2.12, 6.3.2.17). Catalysed by dihydrofolate synthase / folylpolyglutamate synthase: fpgS (ANPL_02865).
- 3-Amino-2-oxopropyl phosphate => Pyridoxine phosphate. 3-Amino-2-oxopropyl phosphate + 1-Deoxy-D-xylulose 5-phosphate <=> Pyridoxine phosphate + Orthophosphate + 2 H2O (R05838, EC 2.6.99.2). Catalysed by pyridoxine 5-phosphate synthase: pdxJ (ANPL_02040).
- Pyridoxine phosphate => Pyridoxal phosphate. Pyridoxine phosphate + Oxygen <=> Hydrogen peroxide + Pyridoxal phosphate (R00278, EC 1.4.3.5). Catalysed by pyridoxamine 5'-phosphate oxidase: pdxH (ANPL_03620).
- Pimeloyl-[acyl-carrier protein] => 8-Amino-7-oxononanoate. Pimeloyl-[acyl-carrier protein] + L-Alanine <=> 8-Amino-7-oxononanoate + Acyl-carrier protein + CO2 (R10124, EC 2.3.1.47). Catalysed by 8-amino-7-oxononanoate synthase: bioF (ANPL_03655).
- Pimeloyl-CoA => 8-Amino-7-oxononanoate. Pimeloyl-CoA + L-Alanine <=> 8-Amino-7-oxononanoate + CoA + CO2 (R03210, EC 2.3.1.47). Catalysed by 8-amino-7-oxononanoate synthase: bioF.
- Heme => Heme O. Heme + H2O + trans,trans-Farnesyl diphosphate <=> Heme O + Diphosphate (R07411, EC 2.5.1.141). Catalysed by heme o synthase: ctaB (ANPL_03905).
- Heme O => Heme A. Heme O + H2O + 2 Acceptor <=> Heme A + 2 Reduced acceptor (R07412, EC 1.17.99.9). Catalysed by heme a synthase: ctaA (ANPL_00690).
- GTP => 7,8-Dihydroneopterin 3'-triphosphate. GTP + H2O <=> 7,8-Dihydroneopterin 3'-triphosphate + Formate (R00424, EC 3.5.4.16). Catalysed by GTP cyclohydrolase IA: folE (ANPL_02675).
- 4-Methyl-5-(2-phosphooxyethyl)thiazole + 4-Amino-5-hydroxymethyl-2-methylpyrimidine diphosphate => Thiamin monophosphate. 4-Amino-5-hydroxymethyl-2-methylpyrimidine diphosphate + 4-Methyl-5-(2-phosphooxyethyl)thiazole <=> Diphosphate + Thiamin monophosphate (R03223, EC 2.5.1.3). Catalysed by hydroxymethylpyrimidine kinase / phosphomethylpyrimidine kinase / thiamine-phosphate diphosphorylase: thiE.
- NAD+ => NADP+. ATP + NAD+ <=> ADP + NADP+ (R00104, EC 2.7.1.23). Catalysed by NAD+ kinase: nadK (ANPL_00570).
- Tetrahydrofolate <=> THF-L-glutamate. ATP + Tetrahydrofolate + L-Glutamate <=> ADP + Orthophosphate + THF-L-glutamate (R00942, EC 6.3.2.17). Catalysed by dihydrofolate synthase / folylpolyglutamate synthase: fpgS.
- 4-Amino-5-hydroxymethyl-2-methylpyrimidine => 4-Amino-2-methyl-5-(phosphooxymethyl)pyrimidine. ATP + 4-Amino-5-hydroxymethyl-2-methylpyrimidine <=> ADP + 4-Amino-2-methyl-5-(phosphooxymethyl)pyrimidine (R03471, EC 2.7.1.49). Catalysed by hydroxymethylpyrimidine/phosphomethylpyrimidine kinase: thiD; hydroxymethylpyrimidine kinase / phosphomethylpyrimidine kinase / thiamine-phosphate diphosphorylase: thiE.
- Enzyme N6-(dihydrolipoyl)lysine <=> Enzyme N6-(lipoyl)lysine. Enzyme N6-(dihydrolipoyl)lysine + NAD+ <=> Enzyme N6-(lipoyl)lysine + NADH + H+ (R07618, EC 1.8.1.4). Catalysed by dihydrolipoyl dehydrogenase: lpd3 (ANPL_01655), lpdG (ANPL_03855).
- L-Methionine => S-Adenosyl-L-methionine. Orthophosphate + Diphosphate + S-Adenosyl-L-methionine <=> ATP + L-Methionine + H2O (R00177, EC 2.5.1.6). Catalysed by S-adenosylmethionine synthetase: metK (ANPL_00095).
- L-Cysteine => [Enzyme]-S-sulfanylcysteine. [Enzyme]-cysteine + L-Cysteine <=> [Enzyme]-S-sulfanylcysteine + L-Alanine (R07460, EC 2.8.1.7). Catalysed by cysteine desulfurase: ANPL_02580, iscS (ANPL_02585).
- THF-polyglutamate <=> THF-polyglutamate. ATP + THF-polyglutamate(n) + L-Glutamate <=> ADP + Orthophosphate + THF-polyglutamate(n+1) (R04241, EC 6.3.2.17). Catalysed by dihydrofolate synthase / folylpolyglutamate synthase: fpgS.

Other genes on the map
- folK (ANPL_00965): 2-amino-4-hydroxy-6-hydroxymethyldihydropteridine pyrophosphokinase [K00950; EC 2.7.6.3]

Modules complete in this genome
- Adenine ribonucleotide biosynthesis, IMP => ADP,ATP (M00049)
- Pyrimidine ribonucleotide biosynthesis, UMP => UDP/UTP,CDP/CTP (M00052)
- Glutathione biosynthesis, glutamate => glutathione (M00118)
- Coenzyme A biosynthesis, pantothenate => CoA (M00120)
- Lipoic acid biosynthesis, plants and bacteria, octanoyl-ACP => dihydrolipoyl-E2/H (M00881)
